Pentose phosphate pathway in Hydrogenobaculum sp. (strain Y04AAS1)
Subsystem of Path2Models BMID000000140600, a genome-scale metabolic model of Hydrogenobaculum sp. (strain Y04AAS1). It holds 15 reactions and 24 genes.
The model assigns no subsystems; reactions are grouped by the KEGG pathway of their KEGG reaction, so a group may be only a fragment of its pathway. Arrows are two-way because the pipeline did not curate directions.

1. D-fructose-1,6-bisphosphate D-glyceraldehyde-3-phosphate-lyase (glycerone-phosphate-forming), EC 4.1.2.13
   D-fructofuranose 1,6-bisphosphate(4-) ⇌ D-glyceraldehyde 3-phosphate + glycerone phosphate  (intracellular)
   Genes: HY04AAS1_0176 or HY04AAS1_0607 or HY04AAS1_1586 or MetaCyc_GH30_187_MONOMER or MetaCyc_GH30_1640_MONOMER

2. Sedoheptulose-7-phosphate:D-glyceraldehyde-3-phosphate glycolaldehyde transferase, EC 2.2.1.1
   sedoheptulose 7-phosphate(2-) + D-glyceraldehyde 3-phosphate ⇌ D-xylulose 5-phosphate(2-) + D-ribose 5-phosphate  (intracellular)
   Genes: HY04AAS1_1311 or MetaCyc_GH30_1352_MONOMER

3. ATP:D-ribose-5-phosphate diphosphotransferase, EC 2.7.6.1
   H(+) + AMP + 5-phosphoribosyl diphosphate ⇌ ATP + D-ribose 5-phosphate  (intracellular)
   Genes: HY04AAS1_0016 or MetaCyc_GH30_18_MONOMER

4. D-ribose-5-phosphate aldose-ketose-isomerase, EC 5.3.1.20, 5.3.1.6
   D-ribulose 5-phosphate(2-) ⇌ D-ribose 5-phosphate  (intracellular)
   Genes: HY04AAS1_0369 or MetaCyc_GH30_385_MONOMER

5. D-Ribulose-5-phosphate 3-epimerase, EC 5.1.3.1
   D-xylulose 5-phosphate(2-) ⇌ D-ribulose 5-phosphate(2-)  (intracellular)
   Genes: HY04AAS1_0884 or MetaCyc_GH30_918_MONOMER

6. 6-phospho-D-gluconate:NADP+ 2-oxidoreductase (decarboxylating), EC 1.1.1.-, 1.1.1.44
   CO(2) + D-ribulose 5-phosphate(2-) + NADPH ⇌ 6-phosphonatooxy-D-gluconate + NADP(+)  (intracellular)
   Genes: HY04AAS1_1281 or MetaCyc_GH30_1322_MONOMER

7. 6-Phospho-D-glucono-1,5-lactone lactonohydrolase, EC 3.1.1.31
   H2O + 6-O-phosphono-D-glucono-1,5-lactone ⇌ H(+) + 6-phosphonatooxy-D-gluconate  (intracellular)
   Genes: HY04AAS1_1283 or MetaCyc_GH30_1324_MONOMER

8. D-glucose-6-phosphate:NADP+ 1-oxidoreductase, EC 1.1.1.49
   H(+) + 6-O-phosphono-D-glucono-1,5-lactone + NADPH ⇌ NADP(+) + beta-D-glucose 6-phosphate(2-)  (intracellular)
   Genes: HY04AAS1_1282 or MetaCyc_GH30_1323_MONOMER

9. alpha-D-Glucose 6-phosphate ketol-isomerase, EC 5.1.3.15, 5.3.1.9
   alpha-D-glucose 6-phosphate(2-) ⇌ beta-D-glucose 6-phosphate(2-)  (intracellular)
   Genes: HY04AAS1_0162

10. D-Fructose 6-phosphate:D-glyceraldehyde-3-phosphate glycolaldehyde transferase, EC 2.2.1.1
   D-xylulose 5-phosphate(2-) + D-erythrose 4-phosphate(2-) ⇌ D-glyceraldehyde 3-phosphate + beta-D-fructofuranose 6-phosphate(2-)  (intracellular)
   Genes: HY04AAS1_1311 or MetaCyc_GH30_1352_MONOMER

11. sedoheptulose-7-phosphate:D-glyceraldehyde-3-phosphate glyceronetransferase, EC 2.2.1.2
   D-erythrose 4-phosphate(2-) + beta-D-fructofuranose 6-phosphate(2-) ⇌ sedoheptulose 7-phosphate(2-) + D-glyceraldehyde 3-phosphate  (intracellular)
   Genes: HY04AAS1_0815 or MetaCyc_GH30_843_MONOMER

12. ATP:D-fructose-6-phosphate 1-phosphotransferase, EC 2.7.1.11
   H(+) + D-fructofuranose 1,6-bisphosphate(4-) + ADP ⇌ ATP + beta-D-fructofuranose 6-phosphate(2-)  (intracellular)
   Genes: HY04AAS1_0175 or HY04AAS1_0607 or MetaCyc_GH30_186_MONOMER

13. D-Fructose-1,6-bisphosphate 1-phosphohydrolase, EC 3.1.3.11
   H2O + D-fructofuranose 1,6-bisphosphate(4-) ⇌ beta-D-fructofuranose 6-phosphate(2-) + phosphate  (intracellular)
   Genes: HY04AAS1_0607 or HY04AAS1_0175

14. alpha-D-Glucose 6-phosphate ketol-isomerase, EC 5.3.1.9
   beta-D-fructofuranose 6-phosphate(2-) ⇌ alpha-D-glucose 6-phosphate(2-)  (intracellular)
   Genes: HY04AAS1_0162

15. ADP:D-fructose-6-phosphate 1-phosphotransferase, EC 2.7.1.146
   H(+) + AMP + D-fructofuranose 1,6-bisphosphate(4-) ⇌ ADP + beta-D-fructofuranose 6-phosphate(2-)  (intracellular)
   Genes: HY04AAS1_0175 or HY04AAS1_0607